A KEGG organism pathway
Organism: Pseudomonas sp. MM213 (Prokaryotes > Bacteria > other Gammaproteobacteria > Pseudomonas)
Derived from the reference map by orthology, which does not show that the pathway is active here.
Only part of this genome's gene assignments is listed here.

[Reactions]
* Acetyl-CoA <=> Acetoacetyl-CoA. 2 Acetyl-CoA <=> CoA + Acetoacetyl-CoA (R00238, EC 2.3.1.9). Catalysed by acetyl-CoA C-acetyltransferase: K5R88_05095.
* Acetoacetate <=> (R)-3-Hydroxybutanoate. (R)-3-Hydroxybutanoate + NAD+ <=> Acetoacetate + NADH + H+ (R01361, EC 1.1.1.30). Catalysed by 3-hydroxybutyrate dehydrogenase: hbdH (K5R88_06675).
* 4-Aminobutanoate <=> Succinate semialdehyde. 4-Aminobutanoate + 2-Oxoglutarate <=> Succinate semialdehyde + L-Glutamate (R01648, EC 2.6.1.19). Catalysed by 4-aminobutyrate aminotransferase / (S)-3-amino-2-methylpropionate transaminase / 5-aminovalerate transaminase: gabT (K5R88_08150).
* Succinate semialdehyde => Succinate. Succinate semialdehyde + NAD+ + H2O <=> Succinate + NADH + H+ (R00713, EC 1.2.1.16, 1.2.1.24). Catalysed by succinate-semialdehyde dehydrogenase: K5R88_09035.
* Succinate semialdehyde => Succinate. Succinate semialdehyde + NADP+ + H2O <=> Succinate + NADPH + H+ (R00714, EC 1.2.1.16). Catalysed by succinate-semialdehyde dehydrogenase: K5R88_09035.
* Acetoacetate => Acetoacetyl-CoA. ATP + Acetoacetate + CoA <=> AMP + Diphosphate + Acetoacetyl-CoA (R01357, EC 6.2.1.16). Catalysed by acetoacetyl-CoA synthetase: K5R88_06680.
* Succinate <=> Fumarate. Quinone + Succinate <=> Hydroquinone + Fumarate (R02164, EC 1.3.5.1). Catalysed by succinate dehydrogenase flavoprotein subunit: sdhA (K5R88_29465); succinate dehydrogenase membrane anchor subunit: sdhD (K5R88_29460).
* Pyruvate => (S)-2-Acetolactate. (S)-2-Acetolactate + CO2 <=> 2 Pyruvate (R00226, EC 2.2.1.6). Catalysed by acetolactate synthase I/II/III large subunit: K5R88_16205; acetolactate synthase I/III small subunit: ilvN (K5R88_16200).
* Butanoyl-CoA => Crotonoyl-CoA. Butanoyl-CoA + FAD <=> FADH2 + Crotonoyl-CoA (R01175, EC 1.3.8.1). Catalysed by butyryl-CoA dehydrogenase: K5R88_05100.
* Crotonoyl-CoA <=> (S)-3-Hydroxybutanoyl-CoA. (S)-3-Hydroxybutanoyl-CoA <=> Crotonoyl-CoA + H2O (R03026, EC 4.2.1.17). Catalysed by 3-hydroxyacyl-CoA dehydrogenase / enoyl-CoA hydratase / 3-hydroxybutyryl-CoA epimerase: K5R88_30010; 3-hydroxyacyl-CoA dehydrogenase / enoyl-CoA hydratase / 3-hydroxybutyryl-CoA epimerase / enoyl-CoA isomerase: fadB (K5R88_00085).
* (S)-3-Hydroxybutanoyl-CoA <=> Acetoacetyl-CoA. (S)-3-Hydroxybutanoyl-CoA + NAD+ <=> Acetoacetyl-CoA + NADH + H+ (R01975, EC 1.1.1.35). Catalysed by 3-hydroxyacyl-CoA dehydrogenase / enoyl-CoA hydratase / 3-hydroxybutyryl-CoA epimerase: K5R88_30010; 3-hydroxyacyl-CoA dehydrogenase / enoyl-CoA hydratase / 3-hydroxybutyryl-CoA epimerase / enoyl-CoA isomerase: fadB.
* (S)-3-Hydroxybutanoyl-CoA <=> (R)-3-Hydroxybutanoyl-CoA (R03276, EC 5.1.2.3). Catalysed by 3-hydroxyacyl-CoA dehydrogenase / enoyl-CoA hydratase / 3-hydroxybutyryl-CoA epimerase: K5R88_30010; 3-hydroxyacyl-CoA dehydrogenase / enoyl-CoA hydratase / 3-hydroxybutyryl-CoA epimerase / enoyl-CoA isomerase: fadB.
* 2-Hydroxyglutarate <=> 2-Hydroxyglutaryl-CoA. Acetyl-CoA + 2-Hydroxyglutarate <=> Acetate + 2-Hydroxyglutaryl-CoA (R04000, EC 2.8.3.12). Catalysed by glutaconate CoA-transferase, subunit A: K5R88_27745.

This pathway is Butanoate metabolism - Pseudomonas sp. MM213.
KEGG pathway psmd00650
Class: Metabolism > Carbohydrate metabolism
